Methane metabolism in Ruminococcus sp. CAG:330
Subsystem of 1262954.0 (lanl/friendlyNets), a genome-scale metabolic model of Ruminococcus sp. CAG:330. It holds 3 reactions and 3 genes.
The model file names no subsystems; reactions are grouped by the subsystem or pathway that their identifiers have in BiGG, VMH, KEGG or MetaCyc, so a group may be only a fragment of its pathway.

reaction | equation | compartment | EC | gene rule | PMID
ATP:D-fructose-6-phosphate 1-phosphotransferase | D-fructose-6-phosphate + ATP -> D-fructose-1,6-bisphosphate + ADP + H+ | cytosol | 2.7.1.11 | CDE12058.1 or CDE12322.1 | -
D-fructose-1,6-bisphosphate D-glyceraldehyde-3-phosphate-lyase (glycerone-phosphate-forming) | D-fructose-1,6-bisphosphate <-> Glycerone-phosphate + Glyceraldehyde3-phosphate | cytosol | 4.1.2.13 | CDE11258.1 | -
S-(hydroxymethyl)glutathione synthase | GSH + Formaldehyde <-> S-(Hydroxymethyl)glutathione | cytosol | 4.4.1.22 | - | -